One subsystem of 1382922.3 (emmamglass/PATHGENN), a genome-scale metabolic model of Helicobacter pylori oki128: 18 reactions and 21 genes.
The model file names no subsystems; reactions are grouped by the subsystem or pathway that their identifiers have in BiGG, VMH, KEGG or MetaCyc, so a group may be only a fragment of its pathway.
Gene identifiers with a prefix, such as hpyd:HPOKI128_00875, appear to be sequence matches in KEGG and can belong to other species.

1. ATP:shikimate 3-phosphotransferase, EC 2.7.1.71
   Shikimate + ATP <-> 3-phosphoshikimate + ADP + H+  (cytosol)
   Genes: hpyd:HPOKI128_00875

2. 3-Phosphoshikimate 1-Carboxyvinyltransferase, EC 2.5.1.19
   Phosphoenolpyruvate + 3-phosphoshikimate -> 5-O--1-Carboxyvinyl-3-phosphoshikimate + Phosphate  (cytosol)
   Genes: rar:RIA_1481 or hpyd:HPOKI128_04950

3. Chorismate Synthase, EC 4.2.3.5
   5-O--1-Carboxyvinyl-3-phosphoshikimate -> Phosphate + Chorismate  (cytosol)
   Genes: hpyd:HPOKI128_03165

4. ANS, EC 4.1.3.27
   Chorismate + L-Glutamine -> Anthranilate + Pyruvate + L-Glutamate + H+  (cytosol)
   Genes: hpyd:HPOKI128_07510 or hps:HPSH_06640 or hpyd:HPOKI128_07505

5. ANPRT, EC 2.4.2.18
   Anthranilate + PRPP -> N-5-phosphoribosyl-anthranilate + PPi + H+  (cytosol)
   Genes: hpyd:HPOKI128_07515 or daa:AKL17_1428

6. Pra Isomerase, EC 5.3.1.24
   N-5-phosphoribosyl-anthranilate <-> 1-(2-carboxyphenylamino)-1-deoxyribulose 5-phosphate  (cytosol)
   Genes: hpyd:HPOKI128_07520

7. 1-(2-Carboxyphenylamino)-1-deoxy-D-ribulose-5-phosphate, EC 4.1.1.48
   1-(2-carboxyphenylamino)-1-deoxyribulose 5-phosphate + H+ -> Indoleglycerol phosphate + H2O + CO2  (cytosol)
   Genes: hpyd:HPOKI128_01505 or hpyd:HPOKI128_07520

8. (1S,2R)-1-C-(Indol-3-Yl)Glycerol 3-Phosphate D-Glyceraldehyde-3-Phosphate-Lyase, EC 4.1.2.8, 4.2.1.20
   Indoleglycerol phosphate <-> indol + Glyceraldehyde3-phosphate  (cytosol)
   Genes: hpyd:HPOKI128_07530 or hpyd:HPOKI128_07525

9. L-Serine hydro-lyase (adding indoleglycerol-phosphate), EC 4.2.1.122, 4.2.1.20
   L-Serine + indol -> L-Tryptophan + H2O  (cytosol)
   Genes: hpyd:HPOKI128_07530 or hpyd:HPOKI128_07525

10. Chorismate Pyruvate-Lyase (Amino-Accepting; Anthranilate-Forming), EC 4.1.3.27
   NH3 + Chorismate -> H2O + Pyruvate + H+ + Anthranilate  (cytosol)
   Genes: hpyd:HPOKI128_07510 or hps:HPSH_06640 or hpyd:HPOKI128_07505

11. Chorismate Mutase, EC 5.4.99.5
   Chorismate -> Prephenate  (cytosol)
   Genes: hpf:HPF30_1003

12. Prephenate Dehydratase, EC 4.2.1.51, 4.2.1.91
   H+ + Prephenate -> Phenylpyruvate + H2O + CO2  (cytosol)
   Genes: ipo:Ilyop_1568 or lri:NCTC12151_00836

13. Prephenate Dehydrogenase, EC 1.3.1.12
   NAD + Prephenate -> NADH + CO2 + p-hydroxyphenylpyruvate  (cytosol)
   Genes: hpyd:HPOKI128_07020

14. Shikimate 5-Dehydrogenase, EC 1.1.1.25, 1.1.1.282
   NADP + Shikimate <-> 3-Dehydroshikimate + NADPH + H+  (cytosol)
   Genes: hpyd:HPOKI128_07670

15. 3-DEHYDROQUINATE-DEHYDRATASE-RXN, EC 4.2.1.10
   5-Dehydroquinate <-> H2O + 3-Dehydroshikimate  (cytosol)
   Genes: hps:HPSH_02125

16. L-Arogenate hydro-lyase (decarboxylating), EC 4.2.1.51, 4.2.1.91
   Pretyrosine + H+ -> L-Phenylalanine + H2O + CO2  (cytosol)
   Genes: ipo:Ilyop_1568 or lri:NCTC12151_00836

17. Dahpsyn-Rxn.N, EC 2.5.1.54, 4.1.2.15
   H2O + Phosphoenolpyruvate + D-Erythrose4-phosphate -> Phosphate + DAHP  (cytosol)
   Genes: hpyd:HPOKI128_00750

18. 3-Dehydroquinate-Synthase-Rxn.D, EC 4.2.3.4
   DAHP -> 5-Dehydroquinate + Phosphate  (cytosol)
   Genes: hpyd:HPOKI128_01540

Subsystem: Phenylalanine, tyrosine and tryptophan biosynthesis